A KEGG organism pathway
Organism: Sphingobium sp. WTD-1 (Prokaryotes > Bacteria > Alphaproteobacteria > Sphingobium)
Projected from a reference pathway through KEGG orthologs, so not all of it need apply to this organism.
Only part of this genome's gene assignments is listed here.

Reaction sequence 1:
(1) Acetyl-CoA <=> Acetyl phosphate. Acetyl-CoA + Orthophosphate <=> CoA + Acetyl phosphate (R00230, EC 2.3.1.8). Catalysed by phosphate acetyltransferase: N6H05_17505, N6H05_27555.
(2) Acetyl phosphate <=> Acetate. ATP + Acetate <=> ADP + Acetyl phosphate (R00315, EC 2.7.2.1). Catalysed by acetate kinase: N6H05_17510, N6H05_27560.

Reaction sequence 2:
(1) Phosphoenolpyruvate + CO2 => Oxaloacetate. Orthophosphate + Oxaloacetate <=> H2O + Phosphoenolpyruvate + CO2 (R00345, EC 4.1.1.31). Catalysed by phosphoenolpyruvate carboxylase: ppc (N6H05_07010).
(2) Oxaloacetate <=> (S)-Malate. (S)-Malate + NAD+ <=> Oxaloacetate + NADH + H+ (R00342, EC 1.1.1.37). Catalysed by malate dehydrogenase: mdh (N6H05_22225).

Reaction sequence 3:
(1) (S)-Malate <=> Pyruvate + CO2. (S)-Malate + NADP+ <=> Pyruvate + CO2 + NADPH + H+ (R00216, EC 1.1.1.40). Catalysed by malate dehydrogenase (oxaloacetate-decarboxylating)(NADP+): N6H05_04175, N6H05_12965.
(2) Pyruvate <=> Phosphoenolpyruvate. ATP + Pyruvate + Orthophosphate <=> AMP + Phosphoenolpyruvate + Diphosphate (R00206, EC 2.7.9.1). Catalysed by pyruvate, orthophosphate dikinase: ppdK (N6H05_15230).

Further reactions:
  Pyruvate + Thiamin diphosphate => 2-(alpha-Hydroxyethyl)thiamine diphosphate. Pyruvate + Thiamin diphosphate <=> 2-(alpha-Hydroxyethyl)thiamine diphosphate + CO2 (R00014, EC 1.2.4.1). Catalysed by pyruvate dehydrogenase E1 component subunit alpha: pdhA (N6H05_20480).
  2-(alpha-Hydroxyethyl)thiamine diphosphate + Enzyme N6-(lipoyl)lysine <=> [Dihydrolipoyllysine-residue acetyltransferase] S-acetyldihydrolipoyllysine + Thiamin diphosphate (R03270, EC 1.2.4.1). Catalysed by pyruvate dehydrogenase E1 component subunit alpha: pdhA.
  Enzyme N6-(dihydrolipoyl)lysine <=> Enzyme N6-(lipoyl)lysine. Enzyme N6-(dihydrolipoyl)lysine + NAD+ <=> Enzyme N6-(lipoyl)lysine + NADH + H+ (R07618, EC 1.8.1.4). Catalysed by dihydrolipoyl dehydrogenase: lpdA (N6H05_15585), lpdA (N6H05_22205).
  Pyruvate <=> Phosphoenolpyruvate. ATP + Pyruvate + H2O <=> AMP + Phosphoenolpyruvate + Orthophosphate (R00199, EC 2.7.9.2). Catalysed by pyruvate, water dikinase: ppsA (N6H05_25805).
  Acetate <=> Acetyl adenylate. ATP + Acetate <=> Diphosphate + Acetyl adenylate (R00316, EC 6.2.1.1). Catalysed by acetyl-CoA synthetase: acs (N6H05_03505), N6H05_05270, acs (N6H05_09265), acs (N6H05_26190).
  Acetyl adenylate <=> Acetyl-CoA. Acetyl adenylate + CoA <=> AMP + Acetyl-CoA (R00236, EC 6.2.1.1). Catalysed by acetyl-CoA synthetase: acs, N6H05_05270.
  Acetyl-CoA => Acetoacetyl-CoA. 2 Acetyl-CoA <=> CoA + Acetoacetyl-CoA (R00238, EC 2.3.1.16, 2.3.1.9). Catalysed by acetyl-CoA C-acetyltransferase: N6H05_03035, N6H05_05195, N6H05_05535, N6H05_16135, N6H05_16895, N6H05_17485, N6H05_18375, N6H05_20005, N6H05_26185, bktB (N6H05_26205).
  Acetyl-CoA => (S)-Malate. (S)-Malate + CoA <=> Acetyl-CoA + H2O + Glyoxylate (R00472, EC 2.3.3.9). Catalysed by malate synthase: N6H05_12975.
  Acetyl-CoA => Malonyl-CoA. ATP + Acetyl-CoA + HCO3- <=> ADP + Orthophosphate + Malonyl-CoA (R00742, EC 6.4.1.2). Catalysed by acetyl-CoA carboxylase, biotin carboxylase subunit: accC (N6H05_24390); acetyl-CoA carboxylase carboxyl transferase subunit alpha: N6H05_22055; acetyl-CoA carboxylase carboxyl transferase subunit beta: accD (N6H05_13135); acetyl-CoA carboxylase biotin carboxyl carrier protein: accB (N6H05_24385).
  Acetyl-CoA => alpha-Isopropylmalate. alpha-Isopropylmalate + CoA <=> Acetyl-CoA + 3-Methyl-2-oxobutanoic acid + H2O (R01213, EC 2.3.3.13). Catalysed by 2-isopropylmalate synthase: leuA (N6H05_20395).
  Oxaloacetate <=> Phosphoenolpyruvate. ATP + Oxaloacetate <=> ADP + Phosphoenolpyruvate + CO2 (R00341, EC 4.1.1.49). Catalysed by phosphoenolpyruvate carboxykinase (ATP): N6H05_11605.
  (S)-Malate <=> Fumarate. (S)-Malate <=> Fumarate + H2O (R01082, EC 4.2.1.2). Catalysed by fumarate hydratase, class I: N6H05_00765; fumarate hydratase, class II: fumC (N6H05_07835).
  Ethanol <=> Acetaldehyde. Ethanol + NADP+ <=> Acetaldehyde + NADPH + H+ (R00746, EC 1.1.1.2). Catalysed by alcohol dehydrogenase (NADP+): N6H05_14165.
  Acetaldehyde <=> Acetate. Acetaldehyde + NAD+ + H2O <=> Acetate + NADH + H+ (R00710, EC 1.2.1.3). Catalysed by aldehyde dehydrogenase (NAD+): N6H05_05255, N6H05_05415, N6H05_15820, N6H05_16845.
  Acetaldehyde <=> Acetate. Acetaldehyde + NADP+ + H2O <=> Acetate + NADPH + H+ (R00711, EC 1.2.1.-). Catalysed by aldehyde dehydrogenase: N6H05_09165, N6H05_25950.
  (R)-S-Lactoylglutathione => (R)-Lactate. (R)-S-Lactoylglutathione + H2O <=> Glutathione + (R)-Lactate (R01736, EC 3.1.2.6). Catalysed by hydroxyacylglutathione hydrolase: N6H05_00695, gloB (N6H05_04075).
  Ethanol <=> Acetaldehyde. Ethanol + 2 Ferricytochrome c <=> 2 Ferrocytochrome c + Acetaldehyde + 2 H+ (R05198, EC 1.1.2.8). Catalysed by alcohol dehydrogenase (cytochrome c): N6H05_09235.

Name of this pathway: Pyruvate metabolism - Sphingobium sp. WTD-1
KEGG pathway spwt00620
Class: Metabolism > Carbohydrate metabolism

Modules complete in this genome:
  Phosphate acetyltransferase-acetate kinase pathway, acetyl-CoA => acetate (M00579)
  CAM (Crassulacean acid metabolism), dark (M00168)
  CAM (Crassulacean acid metabolism), light (M00169)
